Sulfur cycle - Castellaniella ginsengisoli
KEGG pathway cgin01320
Organism: Castellaniella ginsengisoli (Prokaryotes > Bacteria > Betaproteobacteria > Castellaniella)
The steps and any description are KEGG's general ones. This genome's genes are matched to them by orthology.
Class: Pathway map

[Assimilatory sulfate reduction, sulfate => H2S (module M00176, partly present)]
Step 1: Sulfate => Adenylyl sulfate. ATP + Sulfate <=> Diphosphate + Adenylyl sulfate (R00529, EC 2.7.7.4). Catalysed by sulfate adenylyltransferase subunit 1: ABRZ00_03825; sulfate adenylyltransferase subunit 2: cysD (ABRZ00_03830).
Step 2: Adenylyl sulfate => 3'-Phosphoadenylyl sulfate. Reaction R00509. No gene is listed for this step.
Step 3: 3'-Phosphoadenylyl sulfate => Sulfite. Thioredoxin + 3'-Phosphoadenylyl sulfate <=> Thioredoxin disulfide + Sulfite + Adenosine 3',5'-bisphosphate (R02021, EC 1.8.4.8). Catalysed by phosphoadenosine phosphosulfate reductase: ABRZ00_03835.
Step 4: Sulfite => Hydrogen sulfide. Hydrogen sulfide + 3 NADP+ + 3 H2O <=> Sulfite + 3 NADPH + 3 H+ (R00858, EC 1.8.1.2). Catalysed by sulfite reductase (NADPH) flavoprotein alpha-component: ABRZ00_02520; sulfite reductase (NADPH) hemoprotein beta-component: cysI (ABRZ00_02525).

[Further reactions]
  Hydrogen sulfide => L-Cysteine. O-Acetyl-L-serine + Hydrogen sulfide <=> L-Cysteine + Acetate (R00897, EC 2.5.1.47). Catalysed by cysteine synthase: ABRZ00_09310.

[Modules complete in this genome]
  Cysteine biosynthesis, serine => cysteine (M00021)
